Pathway: Metabolic pathways - Triticum dicoccoides (wild emmer wheat) (part 12 of 16)
KEGG pathway tdc01100
Organism: Triticum dicoccoides (wild emmer wheat) (Eukaryotes > Plants > Monocots > Grass family)
The steps and any description are KEGG's general ones. This genome's genes are matched to them by orthology.

## Further reactions
* Heme O <=> Heme A. Heme O + H2O + 2 Acceptor <=> Heme A + 2 Reduced acceptor (R07412, EC 1.17.99.9). Catalysed by heme a synthase: 119331247, 119340553.
* Heme <=> Biliverdin. Heme + 6 Reduced ferredoxin + 3 Oxygen + 6 H+ <=> Biliverdin + Fe2+ + CO + 6 Oxidized ferredoxin + 3 H2O (R11579, EC 1.14.15.20). Catalysed by heme oxygenase (biliverdin-producing, ferredoxin): 119329130, 119337103, 119352281, 119366213.
* L-Proline <=> Hydroxyproline. L-Proline + 2-Oxoglutarate + Oxygen <=> Hydroxyproline + Succinate + CO2 (R01252, EC 1.14.11.2). Catalysed by prolyl 4-hydroxylase: 119267383, 119267582, 119270643, 119275271, 119275273, 119284642, 119292830, 119300269, 119303240, 119310379, 119311914, 119318657, 119325326, 119331005, 119334723, 119354880, 119356394, 119364014.
* Hydroxyproline <=> L-1-Pyrroline-3-hydroxy-5-carboxylate. Hydroxyproline + NAD+ <=> L-1-Pyrroline-3-hydroxy-5-carboxylate + NADH + H+ (R03291, EC 1.5.1.2). Catalysed by pyrroline-5-carboxylate reductase: 119270467, 119278618.
* Hydroxyproline <=> L-1-Pyrroline-3-hydroxy-5-carboxylate. Hydroxyproline + NADP+ <=> L-1-Pyrroline-3-hydroxy-5-carboxylate + NADPH + H+ (R03293, EC 1.5.1.2). Catalysed by pyrroline-5-carboxylate reductase: 119270467, 119278618.
* alpha-D-Ribose 1-phosphate <=> D-Ribose 5-phosphate (R01057, EC 5.4.2.2). Catalysed by phosphoglucomutase: 119286888, 119294822.
* UMP <=> UTP. UTP + H2O <=> UMP + Diphosphate (R00662, EC 3.6.1.9). Catalysed by ectonucleotide pyrophosphatase/phosphodiesterase family member 1/3: 119275037.
* UMP <=> Uridine. UMP + H2O <=> Uridine + Orthophosphate (R00963, EC 3.1.3.5). Catalysed by 5'/3'-nucleotidase: 119268672, 119276568, 119315373, 119323337.
* UMP <=> Uracil. UMP + Diphosphate <=> Uracil + 5-Phospho-alpha-D-ribose 1-diphosphate (R00966, EC 2.4.2.9). Catalysed by uracil phosphoribosyltransferase: 119281950, 119346991.
* UMP <=> Uridine. UTP + Uridine <=> UDP + UMP (R00967). Catalysed by uridine kinase: 119286456, 119295315, 119302194, 119310993, 119317600, 119323188, 119329641, 119337061.
* UMP <=> Uridine. GTP + Uridine <=> GDP + UMP (R00968, EC 2.7.1.48). Catalysed by uridine kinase: 119286456, 119295315, 119302194, 119310993, 119317600, 119323188, 119329641, 119337061.
* UMP <=> Uridine. ITP + Uridine <=> IDP + UMP (R00970). Catalysed by uridine kinase: 119286456, 119295315, 119302194, 119310993, 119317600, 119323188, 119329641, 119337061.
* UMP <=> Uridine. dGTP + Uridine <=> dGDP + UMP (R01880). Catalysed by uridine kinase: 119286456, 119295315, 119302194, 119310993, 119317600, 119323188, 119329641, 119337061.
* UMP <=> Uridine. dTTP + Uridine <=> dTDP + UMP (R02097). Catalysed by uridine kinase: 119286456, 119295315, 119302194, 119310993, 119317600, 119323188, 119329641, 119337061.
* UMP <=> Uridine. dCTP + Uridine <=> dCDP + UMP (R02327). Catalysed by uridine kinase: 119286456, 119295315, 119302194, 119310993, 119317600, 119323188, 119329641, 119337061.
* UMP <=> Uridine. dUTP + Uridine <=> dUDP + UMP (R02332). Catalysed by uridine kinase: 119286456, 119295315, 119302194, 119310993, 119317600, 119323188, 119329641, 119337061.
* Riboflavin <=> FMN. FMN + H2O <=> Riboflavin + Orthophosphate (R00548, EC 3.1.3.102, 3.1.3.2). Catalysed by tartrate-resistant acid phosphatase type 5: 119285064, 119291057, 119355706, 119364864; FMN hydrolase / 5-amino-6-(5-phospho-D-ribitylamino)uracil phosphatase: 119286683, 119295067; riboflavin kinase / FMN hydrolase: 119268256, 119269044, 119277039, 119320430.
* FAD <=> FMN. FAD + H2O <=> AMP + FMN (R00160, EC 3.6.1.18, 3.6.1.9). Catalysed by ectonucleotide pyrophosphatase/phosphodiesterase family member 1/3: 119275037; ADP-ribose/FAD diphosphatase: 119302839, 119311529.
* Thiamin diphosphate <=> Thiamin monophosphate. Thiamin diphosphate + H2O <=> Thiamin monophosphate + Orthophosphate (R00615, EC 3.6.1.15, 3.6.1.-). Catalysed by nucleoside-triphosphatase: 119291868; ribosome biogenesis GTPase / thiamine phosphate phosphatase: 119354946, 119364083.
* Thiamin diphosphate <=> Thiamin triphosphate. Thiamin diphosphate + ADP <=> Thiamin triphosphate + AMP (R11319, EC 2.7.4.3). Catalysed by adenylate kinase: 119291864, 119302320, 119303976, 119308067, 119314813, 119316764, 119323345, 119328834, 119329870, 119329976, 119337894, 119338376, 119341998, 119357043, 119366307.
* 1-Phosphatidyl-D-myo-inositol <=> Inositol 1-phosphate. 1-Phosphatidyl-D-myo-inositol + H2O <=> Inositol 1-phosphate + 1,2-Diacyl-sn-glycerol (R03332, EC 3.1.4.11, 3.1.4.3). Catalysed by phospholipase C: 119267032, 119270533, 119272866, 119274842, 119278682, 119280166, 119287138, 119287620, 119294558, 119303918, 119312602; phosphatidylinositol phospholipase C, delta: 119285389, 119290695, 119299290, 119301026, 119308540, 119353114, 119362195, 119363080.
* Inositol 1-phosphate <=> myo-Inositol. Inositol 1-phosphate + H2O <=> myo-Inositol + Orthophosphate (R01185, EC 3.1.3.25). Catalysed by myo-inositol-1(or 4)-monophosphatase: 119316440, 119322355; inositol-phosphate phosphatase / L-galactose 1-phosphate phosphatase: 119285949, 119295985; inositol-phosphate phosphatase / L-galactose 1-phosphate phosphatase / histidinol-phosphatase: 119267870, 119275762.
* myo-Inositol + CDP-diacylglycerol <=> 1-Phosphatidyl-D-myo-inositol. CDP-diacylglycerol + myo-Inositol <=> CMP + 1-Phosphatidyl-D-myo-inositol (R01802, EC 2.7.8.11). Catalysed by CDP-diacylglycerol--inositol 3-phosphatidyltransferase: 119356537, 119365729.
* 1-Phosphatidyl-D-myo-inositol <=> 1-Phosphatidyl-1D-myo-inositol 3-phosphate. ATP + 1-Phosphatidyl-D-myo-inositol <=> ADP + 1-Phosphatidyl-1D-myo-inositol 3-phosphate (R03362, EC 2.7.1.137). Catalysed by phosphatidylinositol 3-kinase: 119299249, 119307473.
* 1-Phosphatidyl-D-myo-inositol <=> 1-Phosphatidyl-1D-myo-inositol 3-phosphate. 1-Phosphatidyl-1D-myo-inositol 3-phosphate + H2O <=> 1-Phosphatidyl-D-myo-inositol + Orthophosphate (R03363, EC 3.1.3.67). Catalysed by phosphatidylinositol-3,4,5-trisphosphate 3-phosphatase and dual-specificity protein phosphatase PTEN: 119302315, 119307988.
* 1-Phosphatidyl-D-myo-inositol <=> 1-Phosphatidyl-1D-myo-inositol 4-phosphate. 1-Phosphatidyl-1D-myo-inositol 4-phosphate + H2O <=> 1-Phosphatidyl-D-myo-inositol + Orthophosphate (R11680, EC 3.1.3.-). Catalysed by phosphatidylinositol 4-phosphatase: 119290625.
* (GlcN)1 (Ino(acyl)-P)1 (Man)4 (EtN)1 (P)1 <=> (GlcN)1 (Ino(acyl)-P)1 (Man)4 (EtN)2 (P)2. Phosphatidylethanolamine + G00140 <=> 1,2-Diacyl-sn-glycerol + G00141 (R05923, EC 2.7.-.-). Catalysed by GPI ethanolamine phosphate transferase 2/3 subunit F: 119291845, 119303960.
* (GlcN)1 (Ino(acyl)-P)1 (Man)4 (EtN)2 (P)2 <=> (GlcN)1 (Ino(acyl)-P)1 (Man)4 (EtN)3 (P)3. Phosphatidylethanolamine + G00141 <=> 1,2-Diacyl-sn-glycerol + G00151 (R05924, EC 2.7.-.-). Catalysed by GPI ethanolamine phosphate transferase 2/3 subunit F: 119291845, 119303960.
* Menaquinone <=> Menaquinol. Menaquinone + H+ + NADH <=> Menaquinol + NAD+ (R02964, EC 1.6.5.2). Catalysed by NAD(P)H dehydrogenase (quinone): 119269233, 119277232, 119285291, 119285790, 119290806, 119303130, 119311808, 119330690, 119331685, 119332101, 119339121, 119340980, 119348876, 119353433, 119359030, 119359403, 119359404, 119362571.
* 2-Polyprenyl-6-methoxyphenol <=> 2-Polyprenyl-6-methoxy-1,4-benzoquinone. 2-Polyprenyl-6-methoxyphenol + Oxygen <=> 2-Polyprenyl-6-methoxy-1,4-benzoquinone + H2O (R08773, EC 1.14.13.-). Catalysed by 4-hydroxy-3-polyprenylbenzoate 5-hydroxylase / 2-methoxy-6-polyprenylphenol 4-hydroxylase: 119287512, 119312720.
* 2-Polyprenyl-6-methoxy-1,4-benzoquinone <=> 2-Polyprenyl-3-methyl-6-methoxy-1,4-benzoquinone. 2-Polyprenyl-6-methoxy-1,4-benzoquinone + S-Adenosyl-L-methionine <=> 2-Polyprenyl-3-methyl-6-methoxy-1,4-benzoquinone + S-Adenosyl-L-homocysteine (R08774). Catalysed by 2-methoxy-6-polyprenyl-1,4-benzoquinol methylase: 119356743, 119365973.
* L-Homocysteine <=> L-Methionine. S-Methyl-L-methionine + L-Homocysteine <=> 2 L-Methionine (R11063, EC 2.1.1.10). Catalysed by homocysteine S-methyltransferase: 119272125, 119281576, 119284963, 119291173, 119299229, 119307492.
* UDP-N-acetylmuramoyl-L-alanyl-D-glutamyl-6-carboxy-L-lysyl-D-alanyl-D-alanine <=> Undecaprenyl-diphospho-N-acetylmuramoyl-L-alanyl-D-glutamyl-meso-2,6-diaminopimeloyl-D-alanyl-D-alanine. UDP-N-acetylmuramoyl-L-alanyl-D-glutamyl-6-carboxy-L-lysyl-D-alanyl-D-alanine + di-trans,poly-cis-Undecaprenyl phosphate <=> UMP + Undecaprenyl-diphospho-N-acetylmuramoyl-L-alanyl-D-glutamyl-meso-2,6-diaminopimeloyl-D-alanyl-D-alanine (R05630, EC 2.7.8.13). Catalysed by phospho-N-acetylmuramoyl-pentapeptide-transferase: 119267538, 119275443.
* Undecaprenyl-diphospho-N-acetylmuramoyl-L-alanyl-D-glutamyl-meso-2,6-diaminopimeloyl-D-alanyl-D-alanine <=> Undecaprenyl-diphospho-N-acetylmuramoyl-(N-acetylglucosamine)-L-alanyl-D-glutamyl-meso-2,6-diaminopimeloyl-D-alanyl-D-alanine. Undecaprenyl-diphospho-N-acetylmuramoyl-L-alanyl-D-glutamyl-meso-2,6-diaminopimeloyl-D-alanyl-D-alanine + UDP-N-acetyl-alpha-D-glucosamine <=> Undecaprenyl-diphospho-N-acetylmuramoyl-(N-acetylglucosamine)-L-alanyl-D-glutamyl-meso-2,6-diaminopimeloyl-D-alanyl-D-alanine + UDP (R05032, EC 2.4.1.227). Catalysed by UDP-N-acetylglucosamine--N-acetylmuramyl-(pentapeptide) pyrophosphoryl-undecaprenol N-acetylglucosamine transferase: 119276036.
* UDP-glucose <=> D-Glucose 1-phosphate. UDP-glucose + H2O <=> UMP + D-Glucose 1-phosphate (R00287, EC 3.6.1.9). Catalysed by ectonucleotide pyrophosphatase/phosphodiesterase family member 1/3: 119275037.
* Sucrose <=> D-Glucose + D-Fructose. Sucrose + H2O <=> D-Fructose + D-Glucose (R00801, EC 3.2.1.20, 3.2.1.26). Catalysed by alpha-glucosidase: 119329148, 119336360, 119345562, 119352355, 119352356, 119357047, 119357048, 119357049, 119357052, 119361432, 119368813, 119368815; beta-fructofuranosidase: 119274340, 119274346, 119275447, 119286747, 119287297, 119292117, 119293337, 119297759, 119304205, 119312959, 119338267, 119350860, 119352092, 119355095, 119355893, 119356673, 119364220, 119365033, 119365891.
* alpha,alpha-Trehalose <=> D-Glucose. alpha,alpha-Trehalose + H2O <=> 2 D-Glucose (R00010, EC 3.2.1.28). Catalysed by alpha,alpha-trehalase: 119271968, 119336275.
* UDP-glucose <=> Sucrose. UDP-glucose + D-Fructose <=> UDP + Sucrose (R00806, EC 2.4.1.13). Catalysed by sucrose synthase: 119285662, 119288144, 119296208, 119318722, 119325817, 119327849, 119327915, 119331447, 119335297, 119337405, 119353790, 119356081, 119362975, 119365225.
* UDP-glucose <=> alpha,alpha'-Trehalose 6-phosphate. UDP-glucose + alpha-D-Glucose 6-phosphate <=> UDP + alpha,alpha'-Trehalose 6-phosphate (R02737, EC 2.4.1.15). Catalysed by trehalose 6-phosphate synthase/phosphatase: 119268996, 119276988, 119284986, 119287147, 119287215, 119291147, 119301503, 119302301, 119308118, 119309327, 119318258, 119321869, 119323240, 119349012, 119349019, 119362648.
* alpha,alpha'-Trehalose 6-phosphate <=> alpha,alpha-Trehalose. alpha,alpha'-Trehalose 6-phosphate + H2O <=> alpha,alpha-Trehalose + Orthophosphate (R02778, EC 3.1.3.12). Catalysed by trehalose 6-phosphate phosphatase: 119267053, 119274866, 119275029, 119301420, 119309185, 119317355, 119317815, 119324082, 119326220, 119330632, 119338788, 119338878, 119351828, 119353733, 119353734, 119353736, 119360763, 119362913, 119362914, 119367500, 119368151; trehalose 6-phosphate synthase/phosphatase: 119268996, 119276988, 119284986, 119287147, 119287215, 119291147, 119301503, 119302301, 119308118, 119309327, 119318258, 119321869, 119323240, 119349012, 119349019, 119362648.
* Cellobiose <=> D-Glucose. Cellobiose + H2O <=> 2 D-Glucose (R00306, EC 3.2.1.21). Catalysed by beta-glucosidase: 119267865, 119269356, 119269865, 119270226, 119270234, 119270235, 119272887, 119272888, 119275636, 119275733, 119277353, 119277355, 119277872, 119278302, 119278304, 119279704, 119284910, 119291226, 119296284, 119297635, 119299765, 119302258, 119302259, 119302261, 119303146, 119306763, 119310223, 119310838, 119311081, 119311082, 119311084, 119311085, 119311086, 119311087, 119311088, 119311826, 119328597, 119328730, 119329931, 119330163, 119336075, 119336572, 119336893, 119337531, 119352227, 119352228, 119357176, 119358422, 119359610, 119361508, 119362317, 119366130, 119366462, 119366463, 119366464, 119367938; beta-glucosidase: 119269156, 119272142, 119281196, 119281598, 119297999, 119303137, 119303138, 119303141, 119303143, 119303145, 119311817, 119311820, 119311822, 119311823, 119311825, 119346478, 119356585, 119357117, 119366393, 119368443; beta-glucosidase: 119270833, 119271645, 119274255, 119276547, 119280541, 119286939, 119286941, 119294765, 119294767, 119330319, 119338080, 119346981, 119353511, 119355875, 119355877, 119355878, 119357443, 119360868, 119361886, 119362681, 119365019, 119365020.
* Cellulose <=> Cellodextrin. Cellulose + H2O <=> Cellulose + Cellodextrin (R11307, EC 3.2.1.4). Catalysed by endoglucanase: 119267586, 119281114, 119285581, 119286744, 119288895, 119291454, 119294993, 119295333, 119296271, 119302554, 119302563, 119302575, 119311250, 119314322, 119314973, 119317776, 119320456, 119326028, 119330907, 119340620, 119344056, 119344246, 119349226, 119355604, 119357089, 119361451, 119363452, 119363455, 119364768, 119367862.
* Cellodextrin <=> Cellobiose. Cellodextrin + (n-2) H2O <=> (n-2) D-Glucose + Cellobiose (R02887, EC 3.2.1.21). Catalysed by beta-glucosidase: 119267865, 119269356, 119269865, 119270226, 119270234, 119270235, 119272887, 119272888, 119275636, 119275733, 119277353, 119277355, 119277872, 119278302, 119278304, 119279704, 119284910, 119291226, 119296284, 119297635, 119299765, 119302258, 119302259, 119302261, 119303146, 119306763, 119310223, 119310838, 119311081, 119311082, 119311084, 119311085, 119311086, 119311087, 119311088, 119311826, 119328597, 119328730, 119329931, 119330163, 119336075, 119336572, 119336893, 119337531, 119352227, 119352228, 119357176, 119358422, 119359610, 119361508, 119362317, 119366130, 119366462, 119366463, 119366464, 119367938; beta-glucosidase: 119269156, 119272142, 119281196, 119281598, 119297999, 119303137, 119303138, 119303141, 119303143, 119303145, 119311817, 119311820, 119311822, 119311823, 119311825, 119346478, 119356585, 119357117, 119366393, 119368443; beta-glucosidase: 119270833, 119271645, 119274255, 119276547, 119280541, 119286939, 119286941, 119294765, 119294767, 119330319, 119338080, 119346981, 119353511, 119355875, 119355877, 119355878, 119357443, 119360868, 119361886, 119362681, 119365019, 119365020.
* Cellodextrin <=> Cellobiose (R11308, EC 3.2.1.4). Catalysed by endoglucanase: 119267586, 119281114, 119285581, 119286744, 119288895, 119291454, 119294993, 119295333, 119296271, 119302554, 119302563, 119302575, 119311250, 119314322, 119314973, 119317776, 119320456, 119326028, 119330907, 119340620, 119344056, 119344246, 119349226, 119355604, 119357089, 119361451, 119363452, 119363455, 119364768, 119367862.
* 1,3-beta-D-Glucan <=> D-Glucose. 1,3-beta-D-Glucan + H2O <=> D-Glucose + 1,3-beta-D-Glucan (R00308, EC 3.2.1.39). Catalysed by glucan endo-1,3-beta-glucosidase 1/2/3: 119284966, 119291166, 119354340, 119363509; glucan endo-1,3-beta-glucosidase 4: 119284886, 119291248, 119301030, 119308544, 119319646, 119324134; glucan endo-1,3-beta-glucosidase 5/6: 119301864, 119310190, 119315161, 119321907.
* beta-D-Glucoside <=> D-Glucose. beta-D-Glucoside + H2O <=> D-Glucose + ROH (R03527, EC 3.2.1.21). Catalysed by beta-glucosidase: 119267865, 119269356, 119269865, 119270226, 119270234, 119270235, 119272887, 119272888, 119275636, 119275733, 119277353, 119277355, 119277872, 119278302, 119278304, 119279704, 119284910, 119291226, 119296284, 119297635, 119299765, 119302258, 119302259, 119302261, 119303146, 119306763, 119310223, 119310838, 119311081, 119311082, 119311084, 119311085, 119311086, 119311087, 119311088, 119311826, 119328597, 119328730, 119329931, 119330163, 119336075, 119336572, 119336893, 119337531, 119352227, 119352228, 119357176, 119358422, 119359610, 119361508, 119362317, 119366130, 119366462, 119366463, 119366464, 119367938; beta-glucosidase: 119269156, 119272142, 119281196, 119281598, 119297999, 119303137, 119303138, 119303141, 119303143, 119303145, 119311817, 119311820, 119311822, 119311823, 119311825, 119346478, 119356585, 119357117, 119366393, 119368443; beta-glucosidase: 119270833, 119271645, 119274255, 119276547, 119280541, 119286939, 119286941, 119294765, 119294767, 119330319, 119338080, 119346981, 119353511, 119355875, 119355877, 119355878, 119357443, 119360868, 119361886, 119362681, 119365019, 119365020.
* UDP-glucuronate <=> UDP-apiose. UDP-glucuronate <=> UDP-apiose + CO2 (R01386). Catalysed by UDP-apiose/xylose synthase: 119270696, 119278913, 119300095.
* D-Glucuronolactone <=> D-Glucarate. D-Glucuronolactone + NAD+ + 2 H2O <=> D-Glucarate + NADH + H+ (R02957, EC 1.2.1.3). Catalysed by aldehyde dehydrogenase (NAD+): 119286492, 119294514, 119295284, 119300762, 119308143, 119317282, 119319575, 119323793, 119324217, 119329488, 119337792, 119355916, 119365057; aldehyde dehydrogenase family 7 member A1: 119301583, 119309456.
* O-Succinyl-L-homoserine <=> 2-Oxobutanoate. O-Succinyl-L-homoserine + H2O <=> 2-Oxobutanoate + Succinate + Ammonia (R00999, EC 2.5.1.48). Catalysed by cystathionine gamma-synthase: 119285889, 119296170, 119343815, 119344617, 119344680, 119345168, 119346144, 119347801, 119357507, 119367033, 119367034, 119367037, 119367040.
* O-Succinyl-L-homoserine <=> L-Homocysteine. O-Succinyl-L-homoserine + Hydrogen sulfide <=> L-Homocysteine + Succinate (R01288, EC 2.5.1.48). Catalysed by cystathionine gamma-synthase: 119285889, 119296170, 119343815, 119344617, 119344680, 119345168, 119346144, 119347801, 119357507, 119367033, 119367034, 119367037, 119367040.
* (GlcNAc)3 (LFuc)1 (Man)3 (Asn)1 <=> (GlcNAc)3 (LFuc)2 (Man)3. GDP-L-fucose + G10770 <=> GDP + G05477 (R11318, EC 2.4.1.214). Catalysed by glycoprotein 3-alpha-L-fucosyltransferase: 119328007, 119340643.
* (GlcNAc)4 (Man)3 (Asn)1 <=> (GlcNAc)4 (Man)3 (Xyl)1 (Asn)1. UDP-D-xylose + G00015 <=> UDP + G00179 (R06016, EC 2.4.2.38). Catalysed by glycoprotein 2-beta-D-xylosyltransferase: 119329564, 119337345.
* (GlcNAc)4 (Man)3 (Xyl)1 (Asn)1 <=> (GlcNAc)4 (LFuc)1 (Man)3 (Xyl)1 (Asn)1. GDP-L-fucose + G00179 <=> GDP + G13056 (R09318, EC 2.4.1.214). Catalysed by glycoprotein 3-alpha-L-fucosyltransferase: 119328007, 119340643.
* Indole-3-acetaldehyde <=> Indole-3-acetate. Indole-3-acetaldehyde + NAD+ + H2O <=> Indole-3-acetate + NADH + H+ (R02678, EC 1.2.1.3). Catalysed by aldehyde dehydrogenase (NAD+): 119286492, 119294514, 119295284, 119300762, 119308143, 119317282, 119319575, 119323793, 119324217, 119329488, 119337792, 119355916, 119365057; aldehyde dehydrogenase family 7 member A1: 119301583, 119309456.
* Indole-3-acetaldehyde <=> Indole-3-acetate. Indole-3-acetaldehyde + Oxygen + H2O <=> Indole-3-acetate + Hydrogen peroxide (R02681, EC 1.2.3.7). Catalysed by indole-3-acetaldehyde oxidase: 119303471, 119303472, 119303473, 119303474, 119303476, 119303477, 119312128, 119312132, 119345299.
* Indolepyruvate <=> Indole-3-acetate. Indolepyruvate + NADPH + H+ + Oxygen <=> Indole-3-acetate + NADP+ + H2O + CO2 (R10181, EC 1.14.13.168). Catalysed by indole-3-pyruvate monooxygenase: 119267632, 119268929, 119271609, 119276889, 119281138, 119281355, 119284070, 119284074, 119287230, 119287331, 119289658, 119289659, 119289699, 119289701, 119289703, 119289704, 119289707, 119289710, 119289753, 119300628, 119301637, 119306843, 119309261, 119309536, 119313033, 119329735, 119333007, 119333012, 119333014, 119333015, 119333016, 119333017, 119337108, 119344659, 119352401, 119352402, 119352403, 119352406, 119352407, 119352685, 119356956, 119357144, 119361491, 119361695, 119366427, 119368724, 119368872, 119368873, 119368874, 119368875, 119368876, 119368877, 119368881, 119368883, 119368909, 119368910, 119368911, 119368913, 119368914, 119368916.
* (Indol-3-yl)acetamide <=> Indole-3-acetate. (Indol-3-yl)acetamide + H2O <=> Indole-3-acetate + Ammonia (R03096, EC 3.5.1.4). Catalysed by amidase: 119344553, 119352728, 119352744, 119352746, 119352750, 119352752, 119357308, 119358791, 119360236, 119361773, 119361777, 119361780, 119361784, 119361786, 119361787, 119366485, 119366616.
* L-Tryptophan <=> Indole-3-acetaldehyde oxime. L-Tryptophan + 2 [Reduced NADPH---hemoprotein reductase] + 2 Oxygen <=> Indole-3-acetaldehyde oxime + 2 [Oxidized NADPH---hemoprotein reductase] + CO2 + 3 H2O (R08160, EC 1.14.14.156). Catalysed by tryptophan N-monooxygenase: 119320796; tryptophan N-monooxygenase: 119348157.
* L-Tryptophan <=> Indolepyruvate. L-Tryptophan + Pyruvate <=> Indolepyruvate + L-Alanine (R10180, EC 2.6.1.99). Catalysed by L-tryptophan---pyruvate aminotransferase: 119267093, 119269591, 119274926, 119276949, 119328059, 119328115, 119331320, 119341237, 119365812.
* 3,4-Dihydroxy-L-phenylalanine <=> L-Tyrosine. Oxygen + 2 L-Tyrosine <=> 2 3,4-Dihydroxy-L-phenylalanine (R00031, EC 1.10.3.1). Catalysed by polyphenol oxidase: 119282563, 119293073, 119293074, 119300556, 119323079, 119326279, 119342991, 119345342, 119346876, 119356529, 119356532, 119368390.
* 3,4-Dihydroxy-L-phenylalanine <=> Dopaquinone. Oxygen + 2 3,4-Dihydroxy-L-phenylalanine <=> 2 Dopaquinone + 2 H2O (R00045, EC 1.10.3.1). Catalysed by polyphenol oxidase: 119282563, 119293073, 119293074, 119300556, 119323079, 119326279, 119342991, 119345342, 119346876, 119356529, 119356532, 119368390.
* 3-Hydroxyanthranilate <=> Cinnavalininate. 2 3-Hydroxyanthranilate + 4 Oxygen <=> Cinnavalininate + 2 Superoxide + 2 Hydrogen peroxide + 2 H+ (R02670, EC 1.11.1.6). Catalysed by catalase: 119291874, 119319548, 119325288, 119327709, 119338047.
* Nicotinate D-ribonucleotide <=> Nicotinate. Nicotinate D-ribonucleotide + Diphosphate + ADP + Orthophosphate <=> Nicotinate + 5-Phospho-alpha-D-ribose 1-diphosphate + ATP + H2O + H+ (R01724, EC 6.3.4.21). Catalysed by nicotinate phosphoribosyltransferase: 119287530, 119312709, 119355159, 119364286.
* Nicotinate <=> Nicotinamide. Nicotinamide + H2O <=> Nicotinate + Ammonia (R01268, EC 3.5.1.19). Catalysed by nicotinamidase: 119317050, 119323799.
* Nicotinate D-ribonucleotide <=> Deamino-NAD+. Deamino-NAD+ + H2O <=> AMP + Nicotinate D-ribonucleotide (R03004, EC 3.6.1.22, 3.6.1.9). Catalysed by ectonucleotide pyrophosphatase/phosphodiesterase family member 1/3: 119275037; NAD+ diphosphatase: 119287765, 119330966.
* Nicotinate D-ribonucleotide <=> Nicotinate D-ribonucleoside. Nicotinate D-ribonucleotide + H2O <=> Nicotinate D-ribonucleoside + Orthophosphate (R03346, EC 3.1.3.5, 3.1.3.-). Catalysed by 5'/3'-nucleotidase: 119268672, 119276568, 119315373, 119323337; pyrimidine and pyridine-specific 5'-nucleotidase: 119312675, 119353674, 119362848.
* Nicotinate D-ribonucleoside <=> Nicotinate. Nicotinate D-ribonucleoside + H2O <=> Nicotinate + D-Ribose (R10046, EC 3.2.2.3). Catalysed by uridine nucleosidase: 119267067, 119274887, 119320031, 119334642, 119336181, 119362240.
* NAD+ <=> NADP+. ATP + NAD+ <=> ADP + NADP+ (R00104, EC 2.7.1.23). Catalysed by NAD+ kinase: 119270547, 119277842, 119278699, 119286478, 119301331, 119308886, 119341582.
* NAD+ <=> Nicotinamide. NAD+ + Histone N6-acetyl-L-lysine + H2O <=> Nicotinamide + Histone-L-lysine + O-Acetyl-ADP-ribose + H+ (R10633, EC 2.3.1.286). Catalysed by NAD-dependent protein deacetylase/lipoamidase sirtuin 4: 119300796, 119347093; NAD-dependent protein deacetylase sirtuin 6: 119353086, SRT1 (119362167).
* NAD+ <=> Nicotinamide. NAD+ + Protein N6-acetyl-L-lysine + H2O <=> Nicotinamide + Protein lysine + O-Acetyl-ADP-ribose + H+ (R10634, EC 2.3.1.286). Catalysed by NAD-dependent protein deacetylase/lipoamidase sirtuin 4: 119300796, 119347093; NAD-dependent protein deacetylase sirtuin 6: 119353086, SRT1.
* dGDP <=> dGTP. dGTP + Pyruvate <=> dGDP + Phosphoenolpyruvate (R01858, EC 2.7.1.40). Catalysed by pyruvate kinase: 119267993, 119268550, 119269547, 119275279, 119275860, 119276451, 119286357, 119287094, 119288818, 119293701, 119294610, 119295362, 119300822, 119308290, 119326392, 119339081, 119354608, 119357113, 119363632, 119366390.
* dGDP <=> dGMP. ATP + dGMP <=> ADP + dGDP (R02090, EC 2.7.4.8). Catalysed by guanylate kinase: 119285547, 119290669, 119300561, 119307931.
* dCDP <=> dCMP. ATP + dCMP <=> ADP + dCDP (R01665, EC 2.7.4.14). Catalysed by UMP-CMP kinase: 119271355, 119281050, 119328502, 119337040, 119352840, 119353737, 119361869, 119362915.
* dCDP <=> dCMP. dCDP + H2O <=> dCMP + Orthophosphate (R01667, EC 3.6.1.12). Catalysed by dCTP diphosphatase: 119354879, 119355865, 119364015, 119365009.
* Links Enzyme N6-(lipoyl)lysine + 4-Methyl-2-oxopentanoate and [Dihydrolipoyllysine-residue (2-methylpropanoyl)transferase] S-(3-methylbutanoyl)dihydrolipoyllysine. 4-Methyl-2-oxopentanoate + Enzyme N6-(lipoyl)lysine <=> [Dihydrolipoyllysine-residue (2-methylpropanoyl)transferase] S-(3-methylbutanoyl)dihydrolipoyllysine + CO2 (R01702, EC 1.2.4.4). Catalysed by 2-oxoisovalerate dehydrogenase E1 component subunit alpha: 119295039, 119300771; 2-oxoisovalerate dehydrogenase E1 component subunit beta: 119319478, 119323373.
* (22S)-22-Hydroxycampest-4-en-3-one <=> Campest-4-en-3-one. Campest-4-en-3-one + Oxygen + [Reduced NADPH---hemoprotein reductase] <=> (22S)-22-Hydroxycampest-4-en-3-one + [Oxidized NADPH---hemoprotein reductase] + H2O (R07452, EC 1.14.14.178). Catalysed by steroid 22S-hydroxylase: 119273638, 119285031, 119291093; steroid 22S-hydroxylase: 119355441, 119364561.
* 22alpha-Hydroxy-5alpha-campestan-3-one <=> 5alpha-Campestan-3-one. 5alpha-Campestan-3-one + Oxygen + [Reduced NADPH---hemoprotein reductase] <=> 22alpha-Hydroxy-5alpha-campestan-3-one + [Oxidized NADPH---hemoprotein reductase] + H2O (R07453, EC 1.14.14.178). Catalysed by steroid 22S-hydroxylase: 119273638, 119285031, 119291093; steroid 22S-hydroxylase: 119355441, 119364561.
* 5alpha-Campestan-3-one <=> Campest-4-en-3-one. Campest-4-en-3-one + NADPH + H+ <=> 5alpha-Campestan-3-one + NADP+ (R07429, EC 1.3.1.22). Catalysed by steroid 5-alpha-reductase: 119269604, 119277619.
* 3-Dehydro-6-deoxoteasterone <=> 6-Deoxoteasterone. 6-Deoxoteasterone <=> 3-Dehydro-6-deoxoteasterone (R07449, EC 1.14.-.-). Catalysed by steroid 3-oxidase: 119267182, 119275034.
* 3-Dehydro-6-deoxoteasterone <=> 6-Deoxoteasterone. 6-Deoxoteasterone + [Reduced NADPH---hemoprotein reductase] + Oxygen <=> 3-Dehydro-6-deoxoteasterone + [Oxidized NADPH---hemoprotein reductase] + 2 H2O (R12965, EC 1.14.19.79). Catalysed by 3beta,22alpha-dihydroxysteroid 3-dehydrogenase: 119302433, 119308324.
* 1,4-beta-D-Mannan <=> D-Mannose. 1,4-beta-D-Mannan + (n-1) H2O <=> n D-Mannose (R01332, EC 3.2.1.78). Catalysed by mannan endo-1,4-beta-mannosidase: 119268571, 119268869, 119276466, 119276825, 119287614, 119300939, 119306648, 119308459, 119314300, 119314732, 119314900, 119324090, 119325535, 119331981, 119340566.
* GDP-mannose <=> GDP-L-gulose (R07672, EC 5.1.3.18). Catalysed by GDP-D-mannose 3', 5'-epimerase: 119292229, 119302474, 119311151, 119349586.
* GDP-L-gulose <=> GDP-L-galactose (R07673, EC 5.1.3.-). Catalysed by GDP-D-mannose 3', 5'-epimerase: 119292229, 119302474, 119311151, 119349586.
* Ascorbate <=> Dehydroascorbate. Oxygen + 2 Ascorbate <=> 2 Dehydroascorbate + 2 H2O (R00068, EC 1.10.3.3). Catalysed by L-ascorbate oxidase: 119269387, 119277380, 119308384, 119312162, 119329395, 119329827, 119337311, 119339323.
* Ascorbate <=> Monodehydroascorbate. NAD+ + 2 Ascorbate <=> NADH + 2 Monodehydroascorbate + H+ (R00095, EC 1.6.5.4). Catalysed by monodehydroascorbate reductase (NADH): 119287164, 119294520, 119317587, 119317589, 119326798, 119326800, 119329526, 119334670, 119335448, 119338888.
* Ascorbate <=> Dehydroascorbate. Ascorbate + Hydrogen peroxide <=> Dehydroascorbate + 2 H2O (R00644, EC 1.11.1.11). Catalysed by L-ascorbate peroxidase: 119285357, 119290733, 119300763, 119308144, 119318682, 119325534, 119328631, 119336473, 119348043, 119353103, 119355195, 119358815, 119362135, 119362185, 119364322.
* Ascorbate <=> Dehydroascorbate. Dehydroascorbate + 2 Glutathione <=> Glutathione disulfide + Ascorbate (R01108, EC 1.8.5.1). Catalysed by glutathione dehydrogenase/transferase: 119318465, 119330127, 119337564, 119360867.
* Ascorbate <=> Monodehydroascorbate. 2 Ascorbate + Hydrogen peroxide <=> 2 Monodehydroascorbate + 2 H2O (R09540, EC 1.11.1.11). Catalysed by L-ascorbate peroxidase: 119285357, 119290733, 119300763, 119308144, 119318682, 119325534, 119328631, 119336473, 119348043, 119353103, 119355195, 119358815, 119362135, 119362185, 119364322.
* Formate <=> CO2. Formate + NAD+ <=> H+ + CO2 + NADH (R00519, EC 1.17.1.9). Catalysed by formate dehydrogenase: 119322132, 119327799, 119336192.
* Oxalate <=> Oxalyl-CoA. ATP + Oxalate + CoA <=> AMP + Diphosphate + Oxalyl-CoA (R01558, EC 6.2.1.8). Catalysed by oxalate---CoA ligase: 119357203, 119366492.
* 4-Guanidinobutanamide <=> 4-Guanidinobutanoate. 4-Guanidinobutanamide + H2O <=> 4-Guanidinobutanoate + Ammonia (R03180, EC 3.5.1.4). Catalysed by amidase: 119344553, 119352728, 119352744, 119352746, 119352750, 119352752, 119357308, 119358791, 119360236, 119361773, 119361777, 119361780, 119361784, 119361786, 119361787, 119366485, 119366616.
* Gibberellin A12 <=> Gibberellin A53 (R06329). Catalysed by gibberellin 13-oxidase: 119285592, 119296255, 119353264, 119362384.
* Indole <=> L-Tryptophan. L-Serine + Indole <=> L-Tryptophan + H2O (R00674, EC 4.2.1.20). Catalysed by tryptophan synthase alpha chain: 119294502, 119303554, 119312213, 119349782; tryptophan synthase beta chain: 119328237, 119336313; tryptophan synthase beta chain: 119328799, 119337308.
* Pyridoxal phosphate <=> Pyridoxamine phosphate. Pyridoxamine phosphate + H2O + Oxygen <=> Pyridoxal phosphate + Ammonia + Hydrogen peroxide (R00277, EC 1.4.3.5). Catalysed by pyridoxamine 5'-phosphate oxidase: 119292129, 119292140, 119304216, 119304226.
